SRR9274653.asm1 (Gibbons-Lab/2021_microbiome_course_data): Lysine metabolism
Organism: an organism or community that the file does not name
4 reactions and 3 genes.
The model file names no subsystems; reactions are grouped by the subsystem or pathway that their identifiers have in BiGG, VMH, KEGG or MetaCyc, so a group may be only a fragment of its pathway.

1. L-aminoadipate-semialdehyde dehydrogenase (NADH), EC 1.2.1.31
   L 2 Aminoadipate 6 semialdehyde + H2O + Nicotinamide adenine dinucleotide -> L 2 Aminoadipate + 2 H+ + Nicotinamide adenine dinucleotide - reduced  (cytosol)

2. 2 aminoadipate transaminase, EC 2.6.1.39
   2 Oxoadipate + L-Glutamate <-> L 2 Aminoadipate + 2-Oxoglutarate  (cytosol)
   Genes: k141_19_45 or k141_24_34

3. Glutaryl-CoA synthetase, EC 6.2.1.6
   ATP + Coenzyme A + Glutarate -> ADP + Glutaryl-CoA mitochondria + Phosphate  (cytosol)
   Genes: k141_30_3

4. Glutaryl CoAdihydrolipoamide S succinyltransferase, EC 2.3.1.61
   S-Glutaryldihydrolipoamide + Coenzyme A <-> Dihydrolipoamide + Glutaryl-CoA mitochondria  (cytosol)

Genes: k141_19_45, k141_24_34, k141_30_3